blankName (saracardoso/Metabolic_Models): Nucleotide metabolism
Organism: Homo sapiens
118 reactions and 159 genes.

- dUDP + H2O => dUMP + H+ + Pi in the cytosol. MAR03965 (EC 3.6.1.23), encoded by DUT.
- ADP + dUDP <=> ATP + dUMP in the cytosol. MAR03968 (EC 2.7.4.9), encoded by DTYMK.
- ATP + H2O => AMP + H+ + PPi in the mitochondria. MAR03966 (EC 3.6.1.19), encoded by ITPA.
- CDP + GDP <=> CMP + GTP in the cytosol. MAR03967 (EC 2.7.4.14), encoded by CMPK1.
- ADP + H2O => AMP + H+ + Pi in the extracellular. MAR03999 (EC 3.6.1.5), encoded by ENTPD1 or ENTPD3 or ENTPD8. PMID 11278936. Closed in the default model.
- ADP + CDP <=> ATP + CMP in the cytosol. MAR04024 (EC 2.7.4.14, 2.7.4.25), encoded by CMPK1. PMID 10462544, 11912132, 132087, 7581800, 8867780.
- ADP + CDP <=> ATP + CMP in the mitochondria. MAR04026 (EC 2.7.4.14), encoded by CMPK2. PMID 10462544, 11912132, 132087, 7581800, 8867780.
- ATP + thymidine => ADP + dTMP + H+ in the cytosol. MAR04054 (EC 2.7.1.21), encoded by TK1. PMID 1063125, 14519855, 3457791.
- H2O + UTP => H+ + Pi + UDP in the extracellular. MAR04061 (EC 3.6.1.39, 3.6.1.5), encoded by ENTPD1 or ENTPD3 or ENTPD8. PMID 15652174, 16752921, 17095758.
- adenosine + ATP => ADP + AMP + H+ in the mitochondria. MAR04083, encoded by ADK or DCK.
- GTP + H2O => GDP + H+ + Pi in the extracellular. MAR04136 (EC 3.6.5.1, 3.6.5.2, 3.6.5.3, 3.6.5.4, 3.6.5.5, 3.6.5.6), encoded by ENTPD2 or DNM2 or DNM1L or EEF1A2 or DNM1 or ENTPD1 or EFL1 or EEF1A1 or GFM2 or EEF2 or ENTPD3 or GFM1 or CANT1 or TUFM or ENTPD5 or ENTPD8 or ENTPD4 or ENTPD6 or DNM3. PMID 15652174, 16752921, 17095758.
- ATP + cytidine => ADP + CMP + H+ in the cytosol. MAR04180 (EC 2.7.1.48), encoded by UCK1 or UCK2 or UCKL1. PMID 132087, 64250.
- ATP + H+ + sulfate => adenylyl sulfate + PPi in the cytosol. MAR04185 (EC 2.7.7.4), encoded by PAPSS1 or PAPSS2. PMID 10679223. Closed in the default model.
- adenylyl sulfate + ATP => ADP + H+ + PAPS in the cytosol. MAR04186 (EC 2.7.1.25), encoded by PAPSS1 or PAPSS2. PMID 10679223, 11931637.
- H2O + IDP => H+ + IMP + Pi in the extracellular. MAR04342 (EC 3.6.1.5, 3.6.1.6), encoded by ENTPD2 or ENTPD1 or ENTPD3 or CANT1 or ENTPD5 or ENTPD8 or ENTPD4 or ENTPD6. PMID 15652174, 16752921, 17095758. Closed in the default model.
- 5,6-Dihydrouracil + NAD+ => H+ + NADH + uracil in the cytosol. MAR04344 (EC 1.3.1.1), no gene assigned. PMID 1260500. Closed in the default model.
- 2-deoxy-D-ribose-1-phosphate + uracil <=> deoxyuridine + Pi in the cytosol. MAR04680 (EC 2.4.2.3), encoded by UPP2 or UPP1. PMID 14038100, 14156740, 6198074, 7838140.
- ATP + deoxyuridine => ADP + dUMP + H+ in the cytosol. MAR04641 (EC 2.7.1.21), encoded by TK1. PMID 1063125, 16630572, 3457791.
- ATP + thymidine => ADP + dTMP + H+ in the mitochondria. MAR04483 (EC 2.7.1.21), encoded by TK2. PMID 1063125, 14519855, 3457791.
- dCDP + H2O => dCMP + H+ + Pi in the cytosol. MAR04516 (EC 3.6.1.12), encoded by DCTPP1. PMID 6121703.
- dCMP + H2O => dUMP + NH3 in the cytosol. MAR04507 (EC 3.5.4.12), encoded by DCTD. PMID 8448179.
- dCDP + dGDP <=> dCMP + dGTP in the cytosol. MAR08450 (EC 2.7.4.14), encoded by CMPK1.
- 2 dCDP <=> dCMP + dCTP in the cytosol. MAR08452 (EC 2.7.4.14), encoded by CMPK1.
- dADP + dCDP <=> dATP + dCMP in the cytosol. MAR08454 (EC 2.7.4.14), encoded by CMPK1.
- 0.3 dATP + 0.2 dCTP + 0.2 dGTP + 0.3 dTTP => DNA + PPi in the cytosol. MAR07160 (EC 2.7.7.7), encoded by (POLE4 and POLE3) or (POLD1 and POLD3 and POLD2 and POLD4) or (POLA2 and POLA1) or (POLA2 and POLD1 and POLD3 and POLE2 and POLA1 and POLD2 and POLE4 and POLE3 and POLD4 and POLE) or REV3L or POLQ or POLB or POLI or RFC5 or TENT4A or POLK or POLM or POLN or MYBBP1A or POLG or POLL or POLH or POLG2.
- DNA + H2O => 0.3 dAMP + 0.2 dCMP + 0.2 dGMP + 0.3 dTMP + H+ in the cytosol. MAR07163 (EC 3.1.11.2), encoded by (RAD1 and RAD9A) or ATRIP or TREX2 or TREX1. Closed in the default model.
- 2 dADP <=> dAMP + dATP in the cytosol. MAR07802 (EC 2.7.4.3), encoded by AK5.
- dADP + UDP <=> dATP + UMP in the cytosol. MAR07869 (EC 2.7.4.14), encoded by CMPK1.
- CDP + dADP <=> CMP + dATP in the cytosol. MAR08469 (EC 2.7.4.14), encoded by CMPK1.
- CDP + UDP <=> CTP + UMP in the cytosol. MAR07863 (EC 2.7.4.14), encoded by CMPK1.
- 0.18 ATP + 0.3 CTP + 0.34 GTP + 0.18 UTP => PPi + RNA in the cytosol. MAR07161 (EC 2.7.7.6, 2.7.7.19, 2.7.7.52), encoded by (POLR3G or POLR3GL) and (PAPOLA or PAPOLG or TENT2 or PAPOLB) and (TUT7 or TUT4 or TUT1) and POLR2J and POLR3B and POLR2B and POLR3E and POLR1H and POLR1A and POLR2E and POLRMT and POLR2F and POLR3H and POLR2C and POLR2I and MTPAP and POLR1B and POLR3F and POLR1E and POLR2D and POLR2K and POLR3A and POLR3K and POLR2H and POLR2G and POLR3D and POLR1C and POLR2L and POLR2A and POLR3C and POLR1D.
- H2O + RNA => 0.18 AMP + 0.3 CMP + 0.34 GMP + H+ + 0.18 UMP in the cytosol. MAR07164 (EC 3.1.11.2), encoded by (RAD1 and RAD9A) or ATRIP or TREX2 or TREX1. Closed in the default model.
- 2 UDP <=> UMP + UTP in the cytosol. MAR07865 (EC 2.7.4.14), encoded by CMPK1.
- GDP + UDP <=> GTP + UMP in the cytosol. MAR07867 (EC 2.7.4.14), encoded by CMPK1.
- dCDP + UDP <=> dCTP + UMP in the cytosol. MAR07871 (EC 2.7.4.14), encoded by CMPK1.
- CDP + dCDP <=> CMP + dCTP in the cytosol. MAR08471 (EC 2.7.4.14), encoded by CMPK1.
- dGDP + UDP <=> dGTP + UMP in the cytosol. MAR07873 (EC 2.7.4.14), encoded by CMPK1.
- CDP + dGDP <=> CMP + dGTP in the cytosol. MAR08448 (EC 2.7.4.14), encoded by CMPK1.
- dCDP + UDP <=> dCMP + UTP in the cytosol. MAR08456 (EC 2.7.4.14), encoded by CMPK1.
- CDP + dCDP <=> CTP + dCMP in the cytosol. MAR08463 (EC 2.7.4.14), encoded by CMPK1.
- 2 CDP <=> CMP + CTP in the cytosol. MAR08465 (EC 2.7.4.14), encoded by CMPK1.
- CDP + UDP <=> CMP + UTP in the cytosol. MAR08467 (EC 2.7.4.14), encoded by CMPK1.
- ATP + deoxyguanosine => ADP + dGMP + H+ in the mitochondria. MAR04601 (EC 2.7.1.113), encoded by DGUOK. PMID 15748706.
- dADP + dGDP <=> dATP + dGMP in the mitochondria. MAR08481, no gene assigned.
- ATP + deoxyadenosine => ADP + dAMP + H+ in the cytosol. MAR04633 (EC 2.7.1.76), encoded by ADA. PMID 11812127, 202960.
- 10-formyl-THF + GAR => H+ + N-formyl-GAR + THF in the cytosol. MAR04806 (EC 2.1.2.2), encoded by GART. PMID 11381136, 4084560, 9265631.
- guanosine + H2O => NH3 + xanthosine in the cytosol. MAR05394 (EC 3.5.4.15), no gene assigned. PMID 10348987, 14725335. Closed in the default model.
- 0.18 ADP + 0.3 CDP + 0.34 GDP + 0.18 UDP => Pi + RNA in the cytosol. MAR07162 (EC 2.7.7.8), encoded by (POLR3G or POLR3GL) and (PAPOLA or PAPOLG or TENT2 or PAPOLB) and (TUT7 or TUT4 or TUT1) and POLR2J and POLR3B and POLR2B and POLR3E and POLR1H and POLR1A and POLR2E and POLRMT and POLR2F and POLR3H and POLR2C and POLR2I and MTPAP and POLR1B and POLR3F and POLR1E and POLR2D and POLR2K and POLR3A and POLR3K and POLR2H and POLR2G and POLR3D and POLR1C and POLR2L and POLR2A and POLR3C and POLR1D.
- AMP + H2O => adenosine + Pi in the lysosome. MAR07713 (EC 3.1.3.5), encoded by NT5C2 or NT5C1A or NT5C3A or NT5C or NT5E or NT5C3B or NT5C1B or NT5M or NT5C1B-RDH14. Closed in the default model.
- H2O + UMP => Pi + uridine in the lysosome. MAR07716 (EC 3.1.3.5), encoded by NT5C2 or NT5C1A or NT5C3A or NT5C or NT5E or NT5C3B or NT5C1B or NT5M or NT5C1B-RDH14. Closed in the default model.
- CMP + H2O => cytidine + Pi in the lysosome. MAR07721 (EC 3.1.3.5), encoded by NT5C2 or NT5C1A or NT5C3A or NT5C or NT5E or NT5C3B or NT5C1B or NT5M or NT5C1B-RDH14. Closed in the default model.
- dTMP + H2O => Pi + thymidine in the lysosome. MAR07725 (EC 3.1.3.-), encoded by NT5C2 or NT5C1A or NT5C3A or NT5C or NT5E or NT5C3B or NT5C1B or NT5M or NT5C1B-RDH14. Closed in the default model.
- GMP + H2O => guanosine + Pi in the lysosome. MAR07728 (EC 3.1.3.5), encoded by NT5C2 or NT5C1A or NT5C3A or NT5C or NT5E or NT5C3B or NT5C1B or NT5M or NT5C1B-RDH14. Closed in the default model.
- ADP + GDP <=> AMP + GTP in the cytosol. MAR07800 (EC 2.7.4.3), encoded by AK5.
- ADP + GDP <=> AMP + GTP in the mitochondria. MAR07801 (EC 2.7.4.10), encoded by AK3.
- 2 UDP <=> UMP + UTP in the nucleus. MAR07866 (EC 2.7.4.14), encoded by CMPK1.
- CDP + UDP <=> CTP + UMP in the nucleus. MAR07864 (EC 2.7.4.14), encoded by CMPK1.
- ADP + CTP => ATP + CDP in the nucleus. MAR07885 (EC 2.7.4.6), encoded by NME1-NME2 or NME1 or NME2. Closed in the default model.
- CDP + dGDP <=> CMP + dGTP in the nucleus. MAR08449 (EC 2.7.4.14), encoded by CMPK1.
- dGDP + UDP <=> dGTP + UMP in the nucleus. MAR07874 (EC 2.7.4.14), encoded by CMPK1.
- ADP + dGTP => ATP + dGDP in the nucleus. MAR07888 (EC 2.7.4.6), encoded by NME1-NME2 or NME1 or NME2. Closed in the default model.
- dCDP + dGDP <=> dCMP + dGTP in the nucleus. MAR08451 (EC 2.7.4.14), encoded by CMPK1.
- 2 dCDP <=> dCMP + dCTP in the nucleus. MAR08453 (EC 2.7.4.14), encoded by CMPK1.
- dADP + dCDP <=> dATP + dCMP in the nucleus. MAR08455 (EC 2.7.4.14), encoded by CMPK1.
- dADP + UDP <=> dATP + UMP in the nucleus. MAR07870 (EC 2.7.4.14), encoded by CMPK1.
- ADP + dATP => ATP + dADP in the nucleus. MAR07892 (EC 2.7.4.6), encoded by NME1-NME2 or NME1 or NME2. Closed in the default model.
- CDP + dADP <=> CMP + dATP in the nucleus. MAR08470 (EC 2.7.4.14), encoded by CMPK1.
- GDP + UDP <=> GTP + UMP in the nucleus. MAR07868 (EC 2.7.4.14), encoded by CMPK1.
- dCDP + UDP <=> dCTP + UMP in the nucleus. MAR07872 (EC 2.7.4.14), encoded by CMPK1.
- ADP + dCTP => ATP + dCDP in the nucleus. MAR07891 (EC 2.7.4.6), encoded by NME1-NME2 or NME1 or NME2. Closed in the default model.
- dCDP + UDP <=> dCMP + UTP in the nucleus. MAR08457 (EC 2.7.4.14), encoded by CMPK1.
- ADP + dCDP <=> ATP + dCMP in the nucleus. MAR08459 (EC 2.7.4.14), encoded by CMPK1.
- CDP + dCDP <=> CTP + dCMP in the nucleus. MAR08460 (EC 2.7.4.14), encoded by CMPK1.
- 2 CDP <=> CMP + CTP in the nucleus. MAR08466 (EC 2.7.4.14), encoded by CMPK1.
- dCDP + GDP <=> dCMP + GTP in the nucleus. MAR08462 (EC 2.7.4.14), encoded by CMPK1.
- ADP + dCMP + H+ <=> ATP + deoxycytidine in the nucleus. MAR08478 (EC 2.7.1.74), encoded by DCK.
- dCMP + H+ + UDP <=> deoxycytidine + UTP in the nucleus. MAR08479 (EC 2.7.1.74), encoded by DCK.
- deoxycytidine + H2O => deoxyuridine + NH3 in the nucleus. MAR08480 (EC 3.5.4.5), encoded by AICDA. Closed in the default model.
- ADP + UTP => ATP + UDP in the nucleus. MAR07884 (EC 2.7.4.6), encoded by NME1-NME2 or NME1 or NME2. Closed in the default model.
- CDP + UDP <=> CMP + UTP in the nucleus. MAR08468 (EC 2.7.4.14), encoded by CMPK1.
- CDP + dCDP <=> CMP + dCTP in the nucleus. MAR08472 (EC 2.7.4.14), encoded by CMPK1.
- ADP + UDP <=> ATP + UMP in the nucleus. MAR07876 (EC 2.7.4.14), encoded by CMPK1.
- ADP + CDP <=> ATP + CMP in the nucleus. MAR08458 (EC 2.7.4.14), encoded by CMPK1.
- CDP + GDP <=> CMP + GTP in the nucleus. MAR08464 (EC 2.7.4.14), encoded by CMPK1.
- ADP + UDP <=> ATP + UMP in the mitochondria. MAR07875 (EC 2.7.4.14), encoded by CMPK2.
- H2O + UMP => Pi + uridine in the mitochondria. MAR07717, encoded by NT5C2 or NT5C1A or NT5C3A or NT5C or NT5E or NT5C3B or NT5C1B or NT5M or NT5C1B-RDH14.
- ADP + dITP => ATP + dIDP in the cytosol. MAR07878 (EC 2.7.4.6), encoded by NME1-NME2 or NME3 or NME4 or NME5 or NME7 or NME6 or NME1 or NME2. Closed in the default model.
- dITP + H2O => dIMP + H+ + PPi in the cytosol. MAR07879 (EC 3.6.1.19), encoded by ITPA.
- dIMP + H2O => deoxyinosine + Pi in the cytosol. MAR07880 (EC 3.1.3.-), encoded by NT5C.
- ADP + dITP => ATP + dIDP in the nucleus. MAR07881 (EC 2.7.4.6), encoded by NME1-NME2 or NME1 or NME2. Closed in the default model.
- ADP + GTP => ATP + GDP in the nucleus. MAR07882 (EC 2.7.4.6), encoded by NME1-NME2 or NME1 or NME2. Closed in the default model.
- ADP + UTP <=> ATP + UDP in the mitochondria. MAR07883 (EC 2.7.4.6), encoded by NME1-NME2 or NME3 or NME4 or NME5 or NME7 or AK9 or NME6 or NME1 or NME2.
- ADP + dTTP <=> ATP + dTDP in the mitochondria. MAR07886 (EC 2.7.4.6), encoded by NME1-NME2 or NME3 or NME4 or NME5 or NME7 or AK9 or NME6 or NME1 or NME2.
- ADP + dTTP => ATP + dTDP in the nucleus. MAR07887 (EC 2.7.4.6), encoded by NME1-NME2 or NME1 or NME2. Closed in the default model.
- ADP + dUTP => ATP + dUDP in the nucleus. MAR07889 (EC 2.7.4.6), encoded by NME1-NME2 or NME1 or NME2. Closed in the default model.
- ADP + dCTP <=> ATP + dCDP in the mitochondria. MAR07890 (EC 2.7.4.6), encoded by NME1-NME2 or NME3 or NME4 or NME5 or NME7 or AK9 or NME6 or NME1 or NME2.
- ADP + ITP => ATP + IDP in the nucleus. MAR07893 (EC 2.7.4.6), encoded by NME1-NME2 or NME1 or NME2. Closed in the default model.
- cGMP + H2O => GMP + H+ in the nucleus. MAR08083 (EC 3.1.4.35), encoded by PDE4A or PDE8A or PDE6C or PDE4C or PDE10A or PDE8B or PDE4D or PDE1A or PDE1B or PDE11A or PDE6A or PDE6B or IL18BP or PDE5A or PDE6H or PDE3B or PDE1C or PDE6D or PDE9A or PDE7B or PDE3A or PDE4B or PDE6G or PDE2A or PDE7A. Closed in the default model.
- cGMP + H2O => GMP + H+ in the Golgi apparatus. MAR08085 (EC 3.1.4.17), encoded by PDE4A or PDE8A or PDE6C or PDE4C or PDE10A or PDE8B or PDE4D or PDE1A or PDE1B or PDE11A or PDE6A or PDE6B or IL18BP or PDE5A or PDE6H or PDE3B or PDE1C or PDE6D or PDE9A or PDE7B or PDE3A or PDE4B or PDE6G or PDE2A or PDE7A. Closed in the default model.
- cAMP + H2O => AMP + H+ in the Golgi apparatus. MAR08087 (EC 3.1.4.17), encoded by PDE4A or PDE8A or PDE6C or PDE4C or PDE10A or PDE8B or PDE4D or PDE1A or PDE1B or PDE11A or PDE6A or PDE6B or IL18BP or PDE5A or PDE6H or PDE3B or PDE1C or PDE6D or PDE9A or PDE7B or PDE3A or PDE4B or PDE6G or PDE2A or PDE7A. Closed in the default model.
- ADP-glucose + H2O => AMP + glucose-1-phosphate + 2 H+ in the cytosol. MAR08443 (EC 3.6.1.13), encoded by NUDT5 or ADPRM or NUDT9.
- ADP-mannose + H2O => AMP + 2 H+ + mannose-1-phosphate in the cytosol. MAR08444 (EC 3.6.1.13), encoded by NUDT5 or ADPRM or NUDT9.
- ATP + cytidine => ADP + CMP + H+ in the mitochondria. MAR08445, encoded by UCK1 or UCK2 or UCKL1.
- cytidine + H2O => NH3 + uridine in the nucleus. MAR08446 (EC 3.5.4.5), encoded by AICDA. Closed in the default model.
- dCDP + GDP => dCMP + GTP in the cytosol. MAR08461 (EC 2.7.4.3), encoded by AK5. Closed in the default model.
- deoxyadenosine + H2O => deoxyinosine + NH3 in the extracellular. MAR08473 (EC 3.5.4.4), encoded by ADA.
- ATP + 2 H2O => AMP + 2 H+ + 2 Pi in the extracellular. MAR08474 (EC 3.6.1.5, 3.6.1.6, 3.6.1.42), encoded by ENTPD2 or ENTPD1 or ENTPD3 or CANT1 or ENTPD5 or ENTPD8 or ENTPD4 or ENTPD6. Closed in the default model.
- ADP + dCMP + H+ <=> ATP + deoxycytidine in the mitochondria. MAR08477, encoded by DCK.
- H+ + NADPH + oxidized thioredoxin => NADP+ + thioredoxin in the mitochondria. MAR08482 (EC 1.8.1.9), encoded by TXNRD2 or TXNRD3 or TXNRD1. Closed in the default model.
- dUTP + H2O => dUMP + H+ + PPi in the nucleus. MAR08483 (EC 3.6.1.23), encoded by DUT.
- H2O + UDP => H+ + Pi + UMP in the Golgi apparatus. MAR08485 (EC 3.6.1.6), encoded by CANT1 or ENTPD4 or ENTPD6.
- adenosine + Pi <=> adenine + ribose-1-phosphate in the cytosol. MAR08486 (EC 2.4.2.1), encoded by PNP.
- H2O + UMP => Pi + uridine in the extracellular. MAR08487 (EC 3.1.3.5), encoded by NT5C3A or NT5E. Closed in the default model.
- H2O + XTP => H+ + PPi + xanthosine-5-phosphate in the cytosol. MAR08488 (EC 3.6.1.19), encoded by ITPA.
- H2O + ITP => H+ + IMP + PPi in the cytosol. MAR08489 (EC 3.6.1.19), encoded by ITPA.
- ATP + dUMP => ADP + dUDP in the mitochondria. MAR04640 (EC 2.7.4.4, 2.7.4.9), encoded by DTYMK. PMID 13363863, 13363863.
- ATP + deoxyuridine => ADP + dUMP + H+ in the mitochondria. MAR06625 (EC 2.7.1.21), encoded by TK2.
- dUMP + H2O => deoxyuridine + Pi in the mitochondria. MAR06626 (EC 3.1.3.-), encoded by NT5C or NT5M.